blankName (saracardoso/Metabolic_Models): Cysteine and methionine metabolism
Organism: Homo sapiens
40 reactions and 39 genes.

1. MAR03877, EC 3.3.1.1
   H2O + SAH -> adenosine + homocysteine  (cytosol)
   Genes: AHCY or AHCYL2 or AHCYL1
   Evidence: PMID 8093102

2. MAR03879, EC 4.2.1.22
   homocysteine + serine -> H2O + L-cystathionine  (cytosol)
   Genes: CBS
   Evidence: PMID 681363

3. MAR03881, EC 4.4.1.1
   H2O + L-cystathionine -> 2-oxobutyrate + cysteine + H+ + NH3  (cytosol)
   Genes: CTH
   Evidence: PMID 10212249, 629532 Closed in the default model.

4. MAR03912, EC 2.6.1.1, 2.6.1.3
   AKG + cysteine <-> glutamate + mercaptopyruvate  (cytosol)
   Genes: GOT1 or GOT2
   Evidence: PMID 7426616, 7719646

5. MAR05391, EC 2.6.1.5
   4-methylthio-2-oxobutanoic acid + glutamate -> AKG + methionine  (cytosol)
   Genes: TAT

6. MAR08066, EC 2.6.1.1, 2.6.1.3
   3-sulfopyruvate + glutamate <-> AKG + L-cysteate  (cytosol)
   Genes: GOT1 or GOT2

7. MAR03875, EC 2.5.1.6
   ATP + H2O + methionine -> Pi + PPi + SAM  (cytosol)
   Genes: MAT2B or MAT1A or MAT2A
   Evidence: PMID 7213623

8. MAR03919, EC 3.5.1.14
   H2O + N-acetylmethionine <-> acetate + methionine  (cytosol)
   Genes: ABHD14A-ACY1 or ACY1
   Evidence: PMID 9518469

9. MAR05390, EC 1.4.3.2
   H2O + methionine + O2 -> 4-methylthio-2-oxobutanoic acid + H+ + H2O2 + NH3  (cytosol)
   Genes: IL4I1

10. Methionine Transaminase, EC 3.1.1.3
   methionine + pyruvate -> alanine + 4-Methyl-Thio-Oxo-Butyrate  (cytosol)
   Evidence: PMID 1770796, 3689352, 7848263, 619045 Closed in the default model.

11. Methionine Decarboxylase, EC 3.1.1.3
   H+ + 4-Methyl-Thio-Oxo-Butyrate -> CO2 + 3-Methyl-Thio-Propionate  (cytosol)
   Evidence: PMID 100496, 619045 Closed in the default model.

12. MAR03928, EC 2.8.1.2
   H+ + mercaptopyruvate + sulfite -> H2S2O3 + pyruvate  (cytosol)
   Genes: MPST or TST
   Evidence: PMID 1953758, 851908 Closed in the default model.

13. L-Cysteine L-Homocysteine-Lyase (Deaminating), EC 4.4.1.1
   cysteine + H2O <-> H+ + H2S + NH4+ + pyruvate  (cytosol)
   Genes: CTH
   Evidence: PMID 10212249, 629532

14. MAR04323, EC 4.2.1.22
   H+ + H2S + serine -> cysteine + H2O  (cytosol)
   Genes: CBS
   Evidence: PMID 681363 Closed in the default model.

15. MAR03996, EC 1.8.1.6
   cystine + H+ + NADH <-> 2 cysteine + NAD+  (cytosol)

16. MAR04302, EC 4.4.1.1, 4.4.1.8
   cysteine + H2O -> 2 H+ + H2S + NH3 + pyruvate  (cytosol)
   Genes: CTH
   Evidence: PMID 10212249, 629532 Closed in the default model.

17. MAR08685
   3-mercaptolactate + cysteine + NAD+ -> 3-mercaptolactate-cysteine-disulfide + H+ + NADH  (cytosol)

18. Formation of Sulfocysteine
   cysteine + H+ + sulfite -> S-Sulfo-L-Cysteine  (cytosol)
   Evidence: PMID 2621485 Closed in the default model.

19. MAR06515, EC 2.8.1.2
   mercaptopyruvate + sulfite -> pyruvate + thiosulfate  (cytosol)
   Genes: MPST or TST

20. MAR06518, EC 2.8.1.2
   hydrogen-cyanide + mercaptopyruvate -> H+ + pyruvate + thiocyanate  (cytosol)
   Genes: MPST or TST

21. MAR06519, EC 1.1.1.27
   3-mercaptolactate + NAD+ <-> H+ + mercaptopyruvate + NADH  (cytosol)
   Genes: LDHB or UEVLD or LDHC or LDHAL6A or LDHAL6B

22. MAR03917, EC 2.1.1.13
   5-methyl-THF + homocysteine -> H+ + methionine + THF  (cytosol)
   Genes: MTR
   Evidence: PMID 7961628, 9013615

23. MAR03920, EC 3.1.1.2
   H2O + homocysteine-thiolactone <-> H+ + homocysteine  (cytosol)
   Genes: PON1 or PON3 or PON2
   Evidence: PMID 12234471, 11226414

24. Formation of Homocystine
   2 GSH + L-Homocystine <-> GSSG + 2 homocysteine  (cytosol)
   Evidence: PMID 6808450, 24302617

25. MAR03995, EC 1.8.1.9
   cystine + H+ + NADPH -> 2 cysteine + NADP+  (cytosol)
   Genes: ATG9B or TXNRD2 or TXNRD3 or TXNRD1
   Evidence: PMID 18042542 Closed in the default model.

26. MAR05381
   PAPS + thioredoxin -> 2 H+ + oxidized thioredoxin + PAP + sulfite  (cytosol)
   Genes: SULT1A3 Closed in the default model.

27. MAR05385, EC 5.3.1.23
   methylthioribose-1p -> S-methyl-5-thio-D-ribulose-1-phosphate  (cytosol)
   Genes: MRI1

28. MAR05386, EC 4.2.1.109
   S-methyl-5-thio-D-ribulose-1-phosphate -> 2,3-diketo-5-methylthiopentyl-1-phosphate + H2O  (cytosol)
   Genes: APIP

29. Acireductone Synthase, EC 3.1.3.77
   2,3-diketo-5-methylthiopentyl-1-phosphate + H2O -> 1,2-dihydroxy-5-(methylthio)pent-1-en-3-one + Pi  (cytosol)
   Genes: ENOPH1
   Evidence: PMID 21749716

30. Acireductone Dixoygenase 1, EC 1.13.11.54
   1,2-dihydroxy-5-(methylthio)pent-1-en-3-one + O2 -> 4-methylthio-2-oxobutanoic acid + formate + 2 H+  (cytosol)
   Genes: ADI1
   Evidence: PMID 21749716

31. MAR05418, EC 2.3.1.1
   CoA + H+ + N-acetylmethionine <-> acetyl-CoA + methionine  (mitochondria)
   Genes: NAGS
   Evidence: PMID 12594532, 12459178

32. MAR05419, EC 2.3.1.1
   CoA + H+ + N-acetyl-L-cysteine <-> acetyl-CoA + cysteine  (mitochondria)
   Genes: NAGS
   Evidence: PMID 8898873, 7126172

33. MAR06520, EC 2.8.1.1
   hydrogen-cyanide + thiosulfate -> H+ + sulfite + thiocyanate  (mitochondria)
   Genes: MPST or TST
   Evidence: PMID 1953758, 9070219 Closed in the default model.

34. MAR04189, EC 1.8.3.1
   H2O + O2 + sulfite -> H2O2 + sulfate  (mitochondria)
   Genes: SUOX
   Evidence: PMID 12763039, 16475804, 17459792

35. MAR08062
   dehydroalanine + NADPH + PAPS -> L-cysteate + NADP+ + PAP  (cytosol)
   Genes: SULT1A3 Closed in the default model.

36. MAR08068, EC 1.1.1.37
   (S)-3-sulfolactate + NAD+ <-> 3-sulfopyruvate + H+ + NADH  (cytosol)
   Genes: MDH1 or MDH1B

37. MAR08069, EC 1.1.1.37
   (S)-3-sulfolactate + NAD+ <-> 3-sulfopyruvate + H+ + NADH  (mitochondria)
   Genes: MDH2

38. MAR08067, EC 2.6.1.1, 2.6.1.3
   3-sulfopyruvate + glutamate <-> AKG + L-cysteate  (mitochondria)
   Genes: GOT2

39. MAR08682
   cystine + 2 GSH -> 2 cysteine + GSSG  (cytosol) Closed in the default model.

40. Hypotaurine Oxidase, Extracellular
   O2 + 2 hypotaurine -> 2 taurine  (extracellular) Closed in the default model.

Genes: MAT2B, MAT1A, MAT2A, AHCY, AHCYL2, AHCYL1, CBS, CTH, GOT1, GOT2, MTR, ABHD14A-ACY1, ACY1, PON1, PON3, PON2, MPST, TST, ATG9B, TXNRD2, TXNRD3, TXNRD1, SUOX, SULT1A3, MRI1, APIP, ENOPH1, ADI1, IL4I1, TAT, NAGS, LDHB, UEVLD, LDHC, LDHAL6A, LDHAL6B, MDH1, MDH1B, MDH2